Gut microbiome atlas model msp_0039: Aminoacyl-tRNA biosynthesis
Organism: Lachnospiraceae bacterium hRUG904 / Clostridiales bacterium RUG495 / [Clostridium] sp. CAG:127 (metagenomic species pangenome msp_0039)
17 reactions.
The model file names no subsystems; reactions are grouped by the subsystem or pathway that their identifiers have in BiGG, VMH, KEGG or MetaCyc, so a group may be only a fragment of its pathway.

1. L-Tyrosine:tRNA(Tyr) ligase (AMP-forming) (rxn06280), EC 6.1.1.1
   ATP + H+ + L-Tyrosine + tRNA(Tyr) -> PPi + AMP + L-Tyrosyl-tRNA(Tyr)  (cytosol)

2. L-Alanine:tRNA(Ala) ligase (AMP-forming) (rxn06300), EC 6.1.1.7
   ATP + L-Alanine + H+ + tRNA(Ala) -> PPi + AMP + L-Alanyl-tRNA  (cytosol)

3. L-Arginine:tRNA(Arg) ligase (AMP-forming) (rxn06432), EC 6.1.1.19
   ATP + L-Arginine + H+ + tRNA(Arg) -> PPi + AMP + L-Arginyl-tRNA  (cytosol)

4. L-Cysteine:tRNA(Cys) ligase (AMP-forming) (rxn06435), EC 6.1.1.16
   ATP + H+ + L-Cysteine + tRNA(Cys) -> PPi + AMP + L-Cysteinyl-tRNA(Cys)  (cytosol)

5. L-Glutamine:tRNA(Gln) ligase (AMP-forming) (rxn06437), EC 6.1.1.18
   ATP + L-Glutamine + H+ + tRNA(Gln) -> PPi + AMP + Gln-tRNA(Gln)  (cytosol)

6. Glycine:tRNA(Gly) ligase (AMP-forming) (rxn06438), EC 6.1.1.14
   ATP + Glycine + H+ + tRNA(Gly) -> PPi + AMP + Glycyl-tRNA(Gly)  (cytosol)

7. L-Histidine:tRNA(His) ligase (AMP-forming) (rxn06439), EC 6.1.1.21
   ATP + H+ + L-Histidine + tRNA(His) -> PPi + AMP + L-Histidyl-tRNA(His)  (cytosol)

8. L-Isoleucine:tRNA(Ile) ligase (AMP-forming) (rxn06440), EC 6.1.1.5
   ATP + H+ + L-Isoleucine + tRNA(Ile) -> PPi + AMP + L-Isoleucyl-tRNA(Ile)  (cytosol)

9. L-Leucine:tRNA(Leu) ligase (AMP-forming) (rxn06441), EC 6.1.1.4
   ATP + H+ + L-Leucine + tRNA(Leu) -> PPi + AMP + L-Leucyl-tRNA  (cytosol)

10. L-Methionine:tRNAMet ligase (AMP-forming) (rxn06443), EC 6.1.1.10
   ATP + L-Methionine + H+ + tRNA(Met) -> PPi + AMP + L-Methionyl-tRNA  (cytosol)

11. L-Phenylalanine:tRNA(Ala) ligase (AMP-forming) (rxn06444), EC 6.1.1.20
   ATP + L-Phenylalanine + H+ + tRNA(Phe) -> PPi + AMP + L-Phenylalanyl-tRNA(Phe)  (cytosol)

12. L-Proline:tRNA(Pro) ligase (AMP-forming) (rxn06445), EC 6.1.1.15
   ATP + H+ + L-Proline + tRNA(Pro) -> PPi + AMP + L-Prolyl-tRNA(Pro)  (cytosol)

13. L-Serine:tRNA(Ser) ligase (AMP-forming) (rxn06446), EC 6.1.1.11
   ATP + L-Serine + tRNA(Ser) -> PPi + AMP + L-Seryl-tRNA(Ser)  (cytosol)

14. L-Threonine:tRNA(Thr) ligase (AMP-forming) (rxn06447), EC 6.1.1.3
   ATP + L-Threonine + tRNA(Thr) -> PPi + AMP + L-Threonyl-tRNA(Thr)  (cytosol)

15. L-Tryptophan -tRNA(Trp) ligase (AMP-forming) (rxn06448), EC 6.1.1.2
   ATP + L-Tryptophan + H+ + tRNA(Trp) -> PPi + AMP + L-Tryptophanyl-tRNA(Trp)  (cytosol)

16. L-Valine:tRNAVal ligase (AMP-forming) (rxn06449), EC 6.1.1.9
   ATP + H+ + L-Valine + tRNA(Val) -> PPi + AMP + L-Valyl-tRNA(Val)  (cytosol)

17. L-Aspartate:tRNA(Asp) ligase (AMP-forming) (rxn06936), EC 6.1.1.12, 6.1.1.23
   ATP + L-Aspartate + H+ + tRNA(Asp) -> PPi + AMP + L-Aspartyl-tRNA(Asp)  (cytosol)